One subsystem of AGORA2 Lactococcus garvieae 21881, a genome-scale metabolic model of Lactococcus garvieae 21881, version 2.01: 62 reactions and 48 genes.
Reactions are grouped by the subsystem they have in other AGORA2 strains.

- AMP + ATP <=> 2 ADP in the cytoplasm. Adenylate Kinase (EC 2.7.4.3), encoded by 998087.5.134_17.peg.
- AMP + GTP <=> ADP + GDP in the cytoplasm. Adentylate Kinase (GTP) (EC 2.7.4.10, 2.7.4.4), encoded by 998087.5.134_17.peg.
- ATP => 3,5-cyclic AMP(1-) + Diphosphate in the cytoplasm. Adenylate Cyclase (EC 4.6.1.1), encoded by WP_019291384.1 or LG21881_RS0100385 or LG21881_RS0100385 or WP_019291384.1.
- Adenosine + ATP => ADP + AMP + H+ in the cytoplasm. Adenosine Kinase (EC 2.7.1.20, 2.7.1.74), encoded by LG21881_RS0109635 or WP_019292663.1.
- ADPribose + H2O => AMP + 2 H+ + alpha-D-Ribose 5-phosphate in the cytoplasm. ADPribose Diphosphatase (EC 3.6.1.13), encoded by WP_019292774.1 or LG21881_RS0108365 or WP_019292451.1.
- H2O + adenosine 3,5-bismonophosphate(4-) => AMP + phosphate in the cytoplasm. 3, 5-Bisphosphate Nucleotidase (EC 3.1.3.7, 3.1.3.97), no gene assigned.
- ATP + Cytidine => ADP + CMP + H+ in the cytoplasm. ATPcytidine 5-Phosphotransferase (EC 2.7.1.213, 2.7.1.48), encoded by LG21881_RS0110010 or udk [WP_003135541.1].
- Cytidine + GTP => CMP + GDP + H+ in the cytoplasm. cytidine kinase (GTP) (EC 2.7.1.213, 2.7.1.48), encoded by LG21881_RS0110010 or udk [WP_003135541.1].
- ATP + CMP <=> ADP + CDP in the cytoplasm. Cytidylate Kinase (CMP) (EC 2.7.4.14, 2.7.4.25), encoded by LG21881_RS0105325 or cmk [WP_004258883.1].
- AMP + CTP <=> ADP + CDP in the cytoplasm. adenylate kinase (CTP), encoded by 998087.5.134_17.peg.
- ATP + CDP <=> ADP + CTP in the cytoplasm. Nucleoside-Diphosphate Kinase (ATP:CDP) (EC 2.7.4.6), encoded by LG21881_RS0107370 or WP_019292316.1.
- CTP + Reduced thioredoxin => dCTP + H2O + Oxidized thioredoxin in the cytoplasm. ribonucleoside-triphosphate reductase (CTP) (EC 1.17.4.2), encoded by LG21881_RS0109215.
- AMP + dCTP <=> ADP + dCDP in the cytoplasm. adenylate kinase (dCTP), encoded by 998087.5.134_17.peg.
- ATP + dCMP <=> ADP + dCDP in the cytoplasm. Cytidylate Kinase (dCMP) (EC 2.7.4.13, 2.7.4.14, 2.7.4.25), encoded by LG21881_RS0105325 or cmk [WP_004258883.1].
- ATP + dCDP <=> ADP + dCTP in the cytoplasm. Nucleoside-Diphosphate Kinase (ATP:dCDP) (EC 2.7.4.6), encoded by LG21881_RS0107370 or WP_019292316.1.
- CDP + Reduced thioredoxin => dCDP + H2O + Oxidized thioredoxin in the cytoplasm. Ribonucleoside-Diphosphate Reductase (CDP) (EC 1.17.4.1), encoded by LG21881_RS0108605 and LG21881_RS0108610 and LG21881_RS0108615.
- 2-deoxyadenosine + H2O + H+ => Deoxyinosine + Ammonium in the cytoplasm. Deoxyadenosine Deaminase (EC 3.5.4.4), encoded by WP_019291809.1 or LG21881_RS0103590.
- ATP + 2-deoxyadenosine => ADP + dAMP(2-) + H+ in the cytoplasm. Deoxyadenosine Kinase (EC 2.7.1.145, 2.7.1.74, 2.7.1.76), encoded by (LG21881_RS0102845 or LG21881_RS0108415) and (LG21881_RS0108415 or WP_017371076.1 or LG21881_RS0102845 or WP_019292455.1).
- ATP + dAMP(2-) <=> ADP + dADP in the cytoplasm. ATP:AMP Phosphotransferase Ec:2.7.4.11, encoded by LG21881_RS0100700 or I6G86_RS00945 [WP_003133767.1].
- AMP + dATP <=> ADP + dADP in the cytoplasm. adenylate kinase (dATP), encoded by 998087.5.134_17.peg.
- dATP + GMP <=> dADP + GDP in the cytoplasm. guanylate kinase (GMPdATP) (EC 2.7.4.8), encoded by LG21881_RS0108430 or WP_017369120.1.
- ATP + dADP <=> ADP + dATP in the cytoplasm. Nucleoside-Diphosphate Kinase (ATP:dADP) (EC 2.7.4.6), encoded by LG21881_RS0107370 or WP_019292316.1.
- ATP + Deoxyuridine => ADP + dUMP + H+ in the cytoplasm. Deoxyuridine Kinase (ATP:Deoxyuridine) (EC 2.7.1.145, 2.7.1.21), encoded by LG21881_RS0105875 or WP_003134298.1.
- dUMP + 5,10-Methylenetetrahydrofolate => 7,8-Dihydrofolate + dTMP in the cytoplasm. Thymidylate Synthase (EC 2.1.1.45), encoded by 998087.5.1445_20.peg.
- ATP + dTMP => ADP + dTDP in the cytoplasm. DTMP Kinase (EC 2.7.4.12, 2.7.4.13, 2.7.4.9), encoded by LG21881_RS0100205 or WP_019291350.1.
- AMP + dTTP <=> ADP + dTDP in the cytoplasm. adenylate kinase (dTTP), encoded by 998087.5.134_17.peg.
- ATP + dTDP <=> ADP + dTTP in the cytoplasm. Nucleoside-Diphosphate Kinase (ATP:dTDP) (EC 2.7.4.6), encoded by LG21881_RS0107370 or WP_019292316.1.
- ATP + dUMP <=> ADP + dUDP in the cytoplasm. ATP:dUMP Phosphotransferase (EC 3.2.1.18), encoded by LG21881_RS0108430 or WP_017369120.1 or WP_019291350.1.
- AMP + dUTP <=> ADP + dUDP in the cytoplasm. adenylate kinase (dUTP), encoded by 998087.5.134_17.peg.
- ATP + dUDP <=> ADP + dUTP in the cytoplasm. Nucleoside-Diphosphate Kinase (ATP:dUDP) (EC 2.7.4.6), encoded by LG21881_RS0107370 or WP_019292316.1.
- Deoxyuridine + phosphate <=> 2-Deoxy-D-ribose 1-phosphate + uracil in the cytoplasm. Deoxyuridine Phosphorylase (EC 2.4.2.1, 2.4.2.2, 2.4.2.3, 2.4.2.4), encoded by LG21881_RS0102575 or LG21881_RS0105995 or LG21881_RS0105990 or WP_019292342.1 or LG21881_RS0107565 or WP_019292123.1 or WP_019292124.1.
- H2O + Inosine => Hypoxanthine + D-ribose in the cytoplasm. Inosine hydrolase (EC 3.2.2.8), encoded by WP_019291390.1.
- ATP + GDP <=> ADP + GTP in the cytoplasm. Nucleoside-Diphosphate Kinase (ATP:GDP) (EC 2.7.4.6), encoded by LG21881_RS0107370 or WP_019292316.1.
- ATP + dIDP <=> ADP + dITP(4-) in the cytoplasm. Nucleoside-Diphosphate Kinase (ATP:DIDP) (EC 2.7.4.6), encoded by WP_019292316.1.
- ATP + UDP <=> ADP + UTP in the cytoplasm. Nucleoside-Diphosphate Kinase (ATP:UDP) (EC 2.7.4.6), encoded by 998087.5.1377_16.peg.
- ATP + Ammonium + UTP => ADP + CTP + 2 H+ + phosphate in the cytoplasm. CTP Synthase (NH3) (EC 6.3.4.2), encoded by LG21881_RS0109530.
- Cytidine + UTP => CMP + H+ + UDP in the cytoplasm. UTPcytidine 5-phosphotransferase (EC 2.7.1.48), encoded by LG21881_RS0110010 or udk [WP_003135541.1].
- Reduced thioredoxin + UTP => dUTP + H2O + Oxidized thioredoxin in the cytoplasm. ribonucleoside-triphosphate reductase (UTP) (EC 1.17.4.2), encoded by LG21881_RS0109215.
- AMP + UTP <=> ADP + UDP in the cytoplasm. Uridine triphosphate:AMP phosphotransferase (EC 2.7.4.10), encoded by 998087.5.134_17.peg.
- ATP + Nucleoside phosphate <=> ADP + Nucleoside diphosphate in the cytoplasm. ATP:nucleoside-phosphate phosphotransferase, encoded by LG21881_RS0108430 or WP_017369120.1.
- Adenosine + phosphate <=> Adenine + alpha-D-Ribose 1-phosphate in the cytoplasm. Purine-Nucleoside Phosphorylase (Adenosine) (EC 2.4.2.1), encoded by LG21881_RS0102575 or LG21881_RS0105990 or LG21881_RS0105995 or WP_019292124.1 or WP_019292123.1.
- phosphate + xanthosine <=> alpha-D-Ribose 1-phosphate + Xanthine in the cytoplasm. Purine-Nucleoside Phosphorylase (Xanthosine) (EC 2.4.2.-, 2.4.2.1), encoded by LG21881_RS0105995 or LG21881_RS0102575 or LG21881_RS0105990 or WP_019292123.1 or WP_019292124.1.
- ADP + Reduced thioredoxin => dADP + H2O + Oxidized thioredoxin in the cytoplasm. Ribonucleoside-Diphosphate Reductase (ADP) (EC 1.17.4.1), encoded by LG21881_RS0108605 and LG21881_RS0108610 and LG21881_RS0108615.
- GDP + Reduced thioredoxin => dGDP + H2O + Oxidized thioredoxin in the cytoplasm. Ribonucleoside-Diphosphate Reductase (GDP) (EC 1.17.4.1), encoded by LG21881_RS0108605 and LG21881_RS0108610 and LG21881_RS0108615.
- AMP + dGTP <=> ADP + dGDP in the cytoplasm. adenylate kinase (dGTP), encoded by 998087.5.134_17.peg.
- ATP + dGMP <=> ADP + dGDP in the cytoplasm. Deoxyguanylate Kinase (dGMP:ATP) (EC 2.7.4.12, 2.7.4.13, 2.7.4.8), encoded by LG21881_RS0108430 or WP_017369120.1 or LG21881_RS0108430 or WP_017369120.1.
- ATP + dGDP <=> ADP + dGTP in the cytoplasm. Nucleoside-Diphosphate Kinase (ATP:dGDP) (EC 2.7.4.6), encoded by LG21881_RS0107370 or WP_019292316.1.
- dGTP + H2O => Deoxyguanosine + triphosphate(5-) in the cytoplasm. Nucleoside triphosphate tripolyhydrolase (EC 3.1.5.1), encoded by LG21881_RS0110565.
- ATP + Deoxyguanosine => ADP + dGMP + H+ in the cytoplasm. ATP:Deoxyguanosine 5-Phosphotransferase (EC 2.7.1.113), encoded by ((WP_017371076.1 or LG21881_RS0102845 or LG21881_RS0108415 or WP_019292455.1) and (LG21881_RS0102845 or LG21881_RS0108415)) or LG21881_RS0102845 or LG21881_RS0108415.
- AMP + triphosphate(5-) <=> ADP + Diphosphate in the cytoplasm. adenylate kinase (Inorganic triphosphate) (EC 2.7.4.3), encoded by I6G86_RS00945 [WP_003133767.1] or LG21881_RS0100700.
- Reduced thioredoxin + UDP => dUDP + H2O + Oxidized thioredoxin in the cytoplasm. Ribonucleoside-Diphosphate Reductase (UDP) (EC 1.17.4.1), encoded by LG21881_RS0108615 and LG21881_RS0108610 and LG21881_RS0108605.
- ATP + Reduced thioredoxin => dATP + H2O + Oxidized thioredoxin in the cytoplasm. ribonucleoside-triphosphate reductase (ATP) (EC 1.17.4.2), encoded by LG21881_RS0109215.
- GTP + Reduced thioredoxin => dGTP + H2O + Oxidized thioredoxin in the cytoplasm. ribonucleoside-triphosphate reductase (GTP) (EC 1.17.4.2), encoded by LG21881_RS0109215.
- ATP + Thymidine => ADP + dTMP + H+ in the cytoplasm. Thymidine Kinase (ATP:Thymidine) (EC 2.7.1.145, 2.7.1.21), encoded by WP_003134298.1 or LG21881_RS0105875.
- ATP + UMP <=> ADP + UDP in the cytoplasm. UMP Kinase (EC 2.7.4.14, 2.7.4.22, 2.7.4.4), encoded by LG21881_RS0100700 or I6G86_RS00945 [WP_003133767.1] or LG21881_RS0108430 or WP_017369120.1.
- L-aspartate + GTP + IMP => N6-(1,2-Dicarboxyethyl)-AMP + GDP + 2 H+ + phosphate in the cytoplasm. Adenylosuccinate Synthase (EC 6.3.4.4), encoded by 998087.5.1241.peg.
- Cytidine + ITP(3-) => CMP + H+ + IDP(3-) in the cytoplasm. ITPcytidine 5-phosphotransferase (EC 2.7.4.14), encoded by LG21881_RS0105325 or cmk [WP_004258883.1].
- ATP + IDP(3-) <=> ADP + ITP(3-) in the cytoplasm. Nucleoside-Diphosphate Kinase (ATP:IDP) (EC 2.7.4.6), encoded by LG21881_RS0107370 or WP_019292316.1.
- ATP + GMP <=> ADP + GDP in the cytoplasm. Guanylate Kinase (GMP:ATP) (EC 2.7.4.8), encoded by LG21881_RS0108430 or WP_017369120.1 or LG21881_RS0108430 or WP_017369120.1.
- GMP + 2 H+ + NADPH => IMP + NADP+ + Ammonium in the cytoplasm. GMP Reductase (EC 1.7.1.7), encoded by 998087.5.1863.peg.
- H2O + IMP + NAD+ => H+ + NADH + Xanthosine 5-phosphate in the cytoplasm. IMP Dehydrogenase (EC 1.1.1.205), encoded by 998087.5.1419_19.peg.
- ATP + L-glutamine + H2O + Xanthosine 5-phosphate => AMP + L-glutamate + GMP + 2 H+ + Diphosphate in the cytoplasm. GMP Synthase (EC 6.3.5.2), encoded by 998087.5.178_17.peg.

Subsystem: Nucleotide interconversion